Degradation of aromatic compounds - Shewanella psychromarinicola
KEGG pathway spsr01220
Organism: Shewanella psychromarinicola (Prokaryotes > Bacteria > other Gammaproteobacteria > Shewanella)
The steps and any description are KEGG's general ones. This genome's genes are matched to them by orthology.
Class: Pathway map

[Reactions]
Acetaldehyde => Acetyl-CoA. Acetaldehyde + CoA + NAD+ <=> Acetyl-CoA + NADH + H+ (R00228, EC 1.2.1.10). Catalysed by acetaldehyde dehydrogenase / alcohol dehydrogenase: EGC80_16880.
2-Carboxy-2,5-dihydro-5-oxofuran-2-acetate => 2-Oxo-2,3-dihydrofuran-5-acetate. 2-Carboxy-2,5-dihydro-5-oxofuran-2-acetate <=> 2-Oxo-2,3-dihydrofuran-5-acetate + CO2 (R03470, EC 4.1.1.44). Catalysed by 4-carboxymuconolactone decarboxylase: EGC80_04150.
Phenol => 4-Hydroxybenzoate. 4-Hydroxybenzoate <=> Phenol + CO2 (R01238, EC 4.1.1.61). Catalysed by flavin prenyltransferase: EGC80_01130.
1-Hydroxymethylnaphthalene => 1-Naphthaldehyde. 1-Hydroxymethylnaphthalene + NAD+ <=> 1-Naphthaldehyde + NADH + H+ (R06917, EC 1.1.1.1). Catalysed by S-(hydroxymethyl)glutathione dehydrogenase / alcohol dehydrogenase: EGC80_04915, EGC80_16095; acetaldehyde dehydrogenase / alcohol dehydrogenase: EGC80_16880; alcohol dehydrogenase: EGC80_11680, EGC80_16080.
(2-Naphthyl)methanol => 2-Naphthaldehyde. (2-Naphthyl)methanol + NAD+ <=> 2-Naphthaldehyde + NADH + H+ (R06927, EC 1.1.1.1). Catalysed by S-(hydroxymethyl)glutathione dehydrogenase / alcohol dehydrogenase: EGC80_04915, EGC80_16095; acetaldehyde dehydrogenase / alcohol dehydrogenase: EGC80_16880; alcohol dehydrogenase: EGC80_11680, EGC80_16080.
